A KEGG organism pathway
Organism: Thunnus thynnus (Atlantic bluefin tuna) (Eukaryotes > Animals > Fishes > other Teleostei)
Derived from the reference map by orthology, which does not show that the pathway is active here.

## Reaction sequence 1
1. alpha-D-Glucose => alpha-D-Glucose 6-phosphate. ATP + alpha-D-Glucose <=> ADP + alpha-D-Glucose 6-phosphate (R01786, EC 2.7.1.1, 2.7.1.2). Catalysed by hexokinase: 137180198, hkdc1 (137184200), 137184214, hk2 (137192288), 137196092; glucokinase: gck (137200112). Alternatively: alpha-D-Glucose + ADP <=> alpha-D-Glucose 6-phosphate + AMP (R09085, EC 2.7.1.147). Catalysed by ADP-dependent glucokinase: adpgk (137183401), adpgk2 (137184522).
2. alpha-D-Glucose 6-phosphate <=> D-Fructose 6-phosphate (R13199, EC 5.3.1.9). Catalysed by glucose-6-phosphate isomerase: gpia (137183596), gpib (137186364).
3. D-Fructose 6-phosphate => D-Fructose 1,6-bisphosphate. ATP + D-Fructose 6-phosphate <=> ADP + D-Fructose 1,6-bisphosphate (R00756, EC 2.7.1.11). Catalysed by 6-phosphofructokinase 1: pfkpa (137173746), pfkmb (137181667), pfkma (137184432), pfkla (137192579), pfkpb (137194608).
4. D-Fructose 1,6-bisphosphate <=> Glycerone phosphate + D-Glyceraldehyde 3-phosphate (R01068, EC 4.1.2.13). Catalysed by fructose-bisphosphate aldolase, class I: aldoab (137171544), aldoca (137186756), aldob (137189350), aldocb (137195610), 137201187.
5. Glycerone phosphate <=> D-Glyceraldehyde 3-phosphate. D-Glyceraldehyde 3-phosphate <=> Glycerone phosphate (R01015, EC 5.3.1.1). Catalysed by triosephosphate isomerase (TIM): tpi1b (137191221), tpi1a (137198318).
6. D-Glyceraldehyde 3-phosphate <=> 3-Phospho-D-glyceroyl phosphate. D-Glyceraldehyde 3-phosphate + Orthophosphate + NAD+ <=> 3-Phospho-D-glyceroyl phosphate + NADH + H+ (R01061, EC 1.2.1.12). Catalysed by glyceraldehyde 3-phosphate dehydrogenase (phosphorylating): gapdh (137191248), 137198308.
7. 3-Phospho-D-glyceroyl phosphate <=> 3-Phospho-D-glycerate. ATP + 3-Phospho-D-glycerate <=> ADP + 3-Phospho-D-glyceroyl phosphate (R01512, EC 2.7.2.3). Catalysed by phosphoglycerate kinase: pgk1 (137195921).
8. 3-Phospho-D-glycerate <=> 2-Phospho-D-glycerate. 2-Phospho-D-glycerate <=> 3-Phospho-D-glycerate (R01518, EC 5.4.2.11). Catalysed by 2,3-bisphosphoglycerate-dependent phosphoglycerate mutase: pgam2 (137170397), pgam1b (137177102), 137197040.
9. 2-Phospho-D-glycerate <=> Phosphoenolpyruvate. 2-Phospho-D-glycerate <=> Phosphoenolpyruvate + H2O (R00658, EC 4.2.1.11). Catalysed by enolase 1/2/3: eno3 (137174081), eno1b (137181475), eno1a (137184374), 137191225, 137198317; enolase 4: eno4 (137196597).
10. Phosphoenolpyruvate => Pyruvate. ATP + Pyruvate <=> ADP + Phosphoenolpyruvate (R00200, EC 2.7.1.40). Catalysed by pyruvate kinase: pkmb (137183213), pkma (137185968), pklr (137191354).

## Reaction sequence 2
1. beta-D-Glucose 6-phosphate => D-Glucono-1,5-lactone 6-phosphate. beta-D-Glucose 6-phosphate + NADP+ <=> D-Glucono-1,5-lactone 6-phosphate + NADPH + H+ (R02736, EC 1.1.1.363, 1.1.1.49). Catalysed by hexose-6-phosphate dehydrogenase: h6pd (137181385).
2. D-Glucono-1,5-lactone 6-phosphate => 6-Phospho-D-gluconate. D-Glucono-1,5-lactone 6-phosphate + H2O <=> 6-Phospho-D-gluconate (R02035, EC 3.1.1.31). Catalysed by 6-phosphogluconolactonase: pgls (137200820); hexose-6-phosphate dehydrogenase: h6pd.
3. 6-Phospho-D-gluconate => D-Ribulose 5-phosphate. 6-Phospho-D-gluconate + NADP+ <=> D-Ribulose 5-phosphate + CO2 + NADPH + H+ (R01528, EC 1.1.1.44). Catalysed by 6-phosphogluconate dehydrogenase: pgd (137184352). Alternatively: 6-Phospho-D-gluconate + NAD+ <=> D-Ribulose 5-phosphate + CO2 + NADH + H+ (R10221, EC 1.1.1.343). Catalysed by 6-phosphogluconate dehydrogenase: pgd.
4. D-Ribulose 5-phosphate <=> D-Xylulose 5-phosphate (R01529, EC 5.1.3.1). Catalysed by ribulose-phosphate 3-epimerase: rpe (137192783).
5. From the product of step 3: D-Ribulose 5-phosphate <=> D-Ribose 5-phosphate. D-Ribose 5-phosphate <=> D-Ribulose 5-phosphate (R01056, EC 5.3.1.6). Catalysed by ribose 5-phosphate isomerase A: rpia (137200377).
6. D-Ribose 5-phosphate + D-Xylulose 5-phosphate <=> Sedoheptulose 7-phosphate + D-Glyceraldehyde 3-phosphate. Sedoheptulose 7-phosphate + D-Glyceraldehyde 3-phosphate <=> D-Ribose 5-phosphate + D-Xylulose 5-phosphate (R01641, EC 2.2.1.1). Catalysed by transketolase: 137181505, tktb (137184568).
7. Sedoheptulose 7-phosphate + D-Glyceraldehyde 3-phosphate <=> D-Erythrose 4-phosphate + D-Fructose 6-phosphate (R08575, EC 2.2.1.2). Catalysed by transaldolase: taldo1 (137173737).
8. D-Erythrose 4-phosphate + D-Xylulose 5-phosphate <=> D-Fructose 6-phosphate + D-Glyceraldehyde 3-phosphate. D-Fructose 6-phosphate + D-Glyceraldehyde 3-phosphate <=> D-Erythrose 4-phosphate + D-Xylulose 5-phosphate (R01067, EC 2.2.1.1). Catalysed by transketolase: 137181505, tktb.
9. D-Fructose 6-phosphate <=> alpha-D-Glucose 6-phosphate. Reaction R13199 (gpia, gpib), as in step 2 of reaction sequence 1.
10. alpha-D-Glucose 6-phosphate <=> beta-D-Glucose 6-phosphate (R02739, EC 5.3.1.9). Catalysed by glucose-6-phosphate isomerase: gpia, gpib.

## Reaction sequence 3
1. Acetyl-CoA + Oxaloacetate <=> Citrate. Citrate + CoA <=> Acetyl-CoA + H2O + Oxaloacetate (R00351, EC 2.3.3.1). Catalysed by citrate synthase: cs (137184933).
2. Citrate => Isocitrate. Citrate <=> cis-Aconitate + H2O (R01325, EC 4.2.1.3). Catalysed by aconitate hydratase: 137168453, aco2 (137171490), aco1 (137175085). Then: Isocitrate <=> cis-Aconitate + H2O (R01900, EC 4.2.1.3). Catalysed by aconitate hydratase: 137168453, aco2, aco1. Alternatively: Citrate <=> Isocitrate (R01324, EC 4.2.1.3). Catalysed by aconitate hydratase: 137168453, aco2, aco1.
3. Isocitrate => 2-Oxoglutarate. Isocitrate + NADP+ <=> Oxalosuccinate + NADPH + H+ (R01899, EC 1.1.1.42). Catalysed by isocitrate dehydrogenase: idh2 (137183020), 137185438, idh1 (137193012). Then: Oxalosuccinate <=> 2-Oxoglutarate + CO2 (R00268, EC 1.1.1.42). Catalysed by isocitrate dehydrogenase: idh2, 137185438, idh1. Alternatively: Isocitrate + NADP+ <=> 2-Oxoglutarate + CO2 + NADPH + H+ (R00267, EC 1.1.1.42). Catalysed by isocitrate dehydrogenase: idh2, 137185438, idh1. Alternatively: Isocitrate + NAD+ <=> 2-Oxoglutarate + CO2 + NADH + H+ (R00709, EC 1.1.1.41). Catalysed by isocitrate dehydrogenase (NAD+): idh3b (137181899), idh3a (137183062), idh3g (137184457), 137185067, 137198099.
4. 2-Oxoglutarate + Enzyme N6-(lipoyl)lysine => [Dihydrolipoyllysine-residue succinyltransferase] S-succinyldihydrolipoyllysine. 2-Oxoglutarate + Thiamin diphosphate <=> 3-Carboxy-1-hydroxypropyl-ThPP + CO2 (R00621, EC 1.2.4.2). Catalysed by 2-oxoglutarate dehydrogenase E1 component: ogdhb (137170416), ogdha (137171062), ogdhl (137197077). Then: 3-Carboxy-1-hydroxypropyl-ThPP + Enzyme N6-(lipoyl)lysine <=> [Dihydrolipoyllysine-residue succinyltransferase] S-succinyldihydrolipoyllysine + Thiamin diphosphate (R03316, EC 1.2.4.2). Catalysed by 2-oxoglutarate dehydrogenase E1 component: ogdhb, ogdha, ogdhl. Alternatively: 2-Oxoglutarate + Enzyme N6-(lipoyl)lysine <=> [Dihydrolipoyllysine-residue succinyltransferase] S-succinyldihydrolipoyllysine + CO2 (R01700, EC 1.2.4.2). Catalysed by 2-oxoglutarate dehydrogenase E1 component: ogdhb, ogdha, ogdhl.
5. [Dihydrolipoyllysine-residue succinyltransferase] S-succinyldihydrolipoyllysine => Succinyl-CoA + Enzyme N6-(dihydrolipoyl)lysine. Succinyl-CoA + Enzyme N6-(dihydrolipoyl)lysine <=> CoA + [Dihydrolipoyllysine-residue succinyltransferase] S-succinyldihydrolipoyllysine (R02570, EC 2.3.1.61). Catalysed by 2-oxoglutarate dehydrogenase E2 component (dihydrolipoamide succinyltransferase): 137169116, dlst (137199254).
6. Enzyme N6-(dihydrolipoyl)lysine => Enzyme N6-(lipoyl)lysine. Enzyme N6-(dihydrolipoyl)lysine + NAD+ <=> Enzyme N6-(lipoyl)lysine + NADH + H+ (R07618, EC 1.8.1.4). Catalysed by dihydrolipoyl dehydrogenase: dldh (137183621).
7. Succinyl-CoA <=> Succinate. GTP + Succinate + CoA <=> GDP + Orthophosphate + Succinyl-CoA (R00432, EC 6.2.1.4). Catalysed by succinyl-CoA synthetase alpha subunit: suclg1 (137179771); succinyl-CoA synthetase beta subunit: suclg2 (137181927), sucla2 (137193236). Alternatively: ITP + Succinate + CoA <=> IDP + Orthophosphate + Succinyl-CoA (R00727, EC 6.2.1.4). Catalysed by succinyl-CoA synthetase alpha subunit: suclg1; succinyl-CoA synthetase beta subunit: suclg2, sucla2.
8. Succinate <=> Fumarate. Quinone + Succinate <=> Hydroquinone + Fumarate (R02164, EC 1.3.5.1). Catalysed by succinate dehydrogenase (ubiquinone) flavoprotein subunit: sdha (137191825); succinate dehydrogenase (ubiquinone) iron-sulfur subunit: sdhb (137181531), 137184141; succinate dehydrogenase (ubiquinone) cytochrome b560 subunit: sdhc (137194563); succinate dehydrogenase (ubiquinone) membrane anchor subunit: 137185647.
9. Fumarate <=> (S)-Malate. (S)-Malate <=> Fumarate + H2O (R01082, EC 4.2.1.2). Catalysed by fumarate hydratase, class II: fh (137187848).
10. (S)-Malate <=> Oxaloacetate. (S)-Malate + NAD+ <=> Oxaloacetate + NADH + H+ (R00342, EC 1.1.1.37). Catalysed by malate dehydrogenase: 137180286, mdh1ab (137197368); malate dehydrogenase: mdh2 (137191795).

## Reaction sequence 4
1. Glycine + Lipoylprotein <=> [Protein]-S8-aminomethyldihydrolipoyllysine + CO2 (R03425, EC 1.4.4.2). Catalysed by glycine cleavage system P protein (glycine dehydrogenase): gldc (137200850).
2. [Protein]-S8-aminomethyldihydrolipoyllysine + Tetrahydrofolate <=> Dihydrolipoylprotein + 5,10-Methylenetetrahydrofolate + Ammonia (R04125, EC 2.1.2.10). Catalysed by glycine cleavage system T protein (aminomethyltransferase): amt (137184221).
3. Dihydrolipoylprotein => Lipoylprotein. Dihydrolipoylprotein + NAD+ <=> Lipoylprotein + NADH + H+ (R03815, EC 1.8.1.4). Catalysed by dihydrolipoyl dehydrogenase: dldh.
4. From the substrate of step 2: Glycine + Tetrahydrofolate => Ammonia + 5,10-Methylenetetrahydrofolate. Glycine + Tetrahydrofolate + NAD+ <=> 5,10-Methylenetetrahydrofolate + Ammonia + CO2 + NADH + H+ (R01221, EC 1.4.1.27). Catalysed by glycine cleavage system P protein (glycine dehydrogenase): gldc; dihydrolipoyl dehydrogenase: dldh; glycine cleavage system T protein (aminomethyltransferase): amt; glycine cleavage system H protein: gcshb (137182739), 137182960.

## Reaction sequence 5
1. 3-Phospho-D-glycerate => 3-Phosphonooxypyruvate. 3-Phospho-D-glycerate + NAD+ <=> 3-Phosphonooxypyruvate + NADH + H+ (R01513, EC 1.1.1.95). Catalysed by D-3-phosphoglycerate dehydrogenase / 2-oxoglutarate reductase: phgdh (137192660).
2. 3-Phosphonooxypyruvate => O-Phospho-L-serine. O-Phospho-L-serine + 2-Oxoglutarate <=> 3-Phosphonooxypyruvate + L-Glutamate (R04173, EC 2.6.1.52). Catalysed by phosphoserine aminotransferase: psat1 (137200461).
3. O-Phospho-L-serine => L-Serine. O-Phospho-L-serine + H2O <=> L-Serine + Orthophosphate (R00582, EC 3.1.3.3). Catalysed by phosphoserine phosphatase: psph (137186051).

## Reaction sequence 6 (genes listed for only part of it)
1. CO2 + D-Ribulose 1,5-bisphosphate => 3-Phospho-D-glycerate. Reaction R00024. No gene is listed for this step.
2. 3-Phospho-D-glycerate <=> 3-Phospho-D-glyceroyl phosphate. Reaction R01512 (pgk1), as in step 7 of reaction sequence 1.
3. 3-Phospho-D-glyceroyl phosphate <=> D-Glyceraldehyde 3-phosphate. Reaction R01061 (gapdh, 137198308), as in step 6 of reaction sequence 1.
4. D-Glyceraldehyde 3-phosphate <=> Glycerone phosphate. Reaction R01015 (tpi1b, tpi1a), as in step 5 of reaction sequence 1.
5. D-Glyceraldehyde 3-phosphate + Glycerone phosphate <=> D-Fructose 1,6-bisphosphate. Reaction R01068 (aldoab, aldoca, aldob, aldocb, 137201187), as in step 4 of reaction sequence 1.
6. D-Fructose 1,6-bisphosphate => D-Fructose 6-phosphate. D-Fructose 1,6-bisphosphate + H2O <=> D-Fructose 6-phosphate + Orthophosphate (R00762, EC 3.1.3.11). Catalysed by fructose-1,6-bisphosphatase I: fbp1a (137168832), fbp2 (137168842), fbp1b (137171087).
7. D-Fructose 6-phosphate + D-Glyceraldehyde 3-phosphate <=> D-Erythrose 4-phosphate + D-Xylulose 5-phosphate. Reaction R01067 (137181505, tktb), as in step 8 of reaction sequence 2.
8. D-Erythrose 4-phosphate + Glycerone phosphate => Sedoheptulose 1,7-bisphosphate. Sedoheptulose 1,7-bisphosphate <=> Glycerone phosphate + D-Erythrose 4-phosphate (R01829, EC 4.1.2.13). Catalysed by fructose-bisphosphate aldolase, class I: aldoab, aldoca, aldob, aldocb, 137201187.
9. From the product of step 7: D-Erythrose 4-phosphate + D-Fructose 6-phosphate <=> Sedoheptulose 7-phosphate + D-Glyceraldehyde 3-phosphate. Reaction R08575 (taldo1), as in step 7 of reaction sequence 2.
10. From the product of step 8: Sedoheptulose 1,7-bisphosphate => Sedoheptulose 7-phosphate. Reaction R01845. No gene is listed for this step.
11. Sedoheptulose 7-phosphate + D-Glyceraldehyde 3-phosphate <=> D-Ribose 5-phosphate + D-Xylulose 5-phosphate. Reaction R01641 (137181505, tktb), as in step 6 of reaction sequence 2.
12. D-Ribose 5-phosphate <=> D-Ribulose 5-phosphate. Reaction R01056 (rpia), as in step 5 of reaction sequence 2.
13. From the product of step 11: D-Xylulose 5-phosphate <=> D-Ribulose 5-phosphate. Reaction R01529 (rpe), as in step 4 of reaction sequence 2.
14. D-Ribulose 5-phosphate => D-Ribulose 1,5-bisphosphate. Reaction R01523. No gene is listed for this step.

## Reaction sequence 7 (genes listed for only part of it)
1. D-Ribulose 1,5-bisphosphate => 2-Phosphoglycolate + 3-Phospho-D-glycerate. Reaction R03140. No gene is listed for this step.
2. 2-Phosphoglycolate => Glycolate. 2-Phosphoglycolate + H2O <=> Glycolate + Orthophosphate (R01334, EC 3.1.3.18). Catalysed by phosphoglycolate phosphatase: pgp (137171665).
3. Glycolate + Oxygen <=> Glyoxylate + Hydrogen peroxide (R00475, EC 1.1.3.15). Catalysed by (S)-2-hydroxy-acid oxidase: hao1 (137168061), hao2 (137193109).
4. Hydrogen peroxide => Oxygen. 2 Hydrogen peroxide <=> Oxygen + 2 H2O (R00009, EC 1.11.1.6). Catalysed by catalase: cat (137183377).
5. From the product of step 3: Glyoxylate + L-Glutamate => 2-Oxoglutarate + Glycine. Glycine + 2-Oxoglutarate <=> Glyoxylate + L-Glutamate (R00372, EC 2.6.1.44). Catalysed by alanine-glyoxylate transaminase / serine-glyoxylate transaminase / serine-pyruvate transaminase: agxta (137188263), agxtb (137193418).
Alternative to step 5: Glyoxylate => Glycine. L-Alanine + Glyoxylate <=> Pyruvate + Glycine (R00369, EC 2.6.1.44). Catalysed by alanine-glyoxylate transaminase / serine-glyoxylate transaminase / serine-pyruvate transaminase: agxta, agxtb.
6. Glycine => L-Serine. 5,10-Methylenetetrahydrofolate + Glycine + H2O <=> Tetrahydrofolate + L-Serine (R00945, EC 2.1.2.1). Catalysed by glycine hydroxymethyltransferase: shmt2 (137181268), 137184259, shmt1 (137200928).
7. L-Serine + Glyoxylate <=> Hydroxypyruvate + Glycine (R00588, EC 2.6.1.45). Catalysed by alanine-glyoxylate transaminase / serine-glyoxylate transaminase / serine-pyruvate transaminase: agxta, agxtb.
8. Hydroxypyruvate => D-Glycerate. Reaction R01388 or R01392. No gene is listed for this step.
9. D-Glycerate => 3-Phospho-D-glycerate. Reaction R01514. No gene is listed for this step.
10. From the product of step 7: Glycine => Ammonia. Reaction R01221 (gldc, dldh, amt, gcshb, 137182960), as in step 4 of reaction sequence 4.

## Reaction sequence 8 (genes listed for only part of it)
1. Propanoyl-CoA => Propenoyl-CoA. Electron-transferring flavoprotein + Propanoyl-CoA <=> Reduced electron-transferring flavoprotein + Propenoyl-CoA (R04432, EC 1.3.8.1). Catalysed by butyryl-CoA dehydrogenase: acads (137170704). Alternatively: Propanoyl-CoA + Oxygen <=> Propenoyl-CoA + Hydrogen peroxide (R12356, EC 1.3.3.6). Catalysed by acyl-CoA oxidase: acox3 (137174286), acox1 (137175424).
2. Propenoyl-CoA => 3-Hydroxypropionyl-CoA. 3-Hydroxypropionyl-CoA <=> Propenoyl-CoA + H2O (R03045, EC 4.2.1.17). Catalysed by enoyl-CoA hydratase: echs1 (137196969).
3. 3-Hydroxypropionyl-CoA => 3-Hydroxypropanoate. 3-Hydroxypropanoate + CoA <=> 3-Hydroxypropionyl-CoA + H2O (R03158, EC 3.1.2.4). Catalysed by 3-hydroxyisobutyryl-CoA hydrolase: hibch (137192372).
4. 3-Hydroxypropanoate => 3-Oxopropanoate. Reaction R01608. No gene is listed for this step.
5. 3-Oxopropanoate => Acetyl-CoA. 3-Oxopropanoate + CoA + NAD+ <=> Acetyl-CoA + CO2 + NADH + H+ (R00705, EC 1.2.1.18, 1.2.1.27). Catalysed by malonate-semialdehyde dehydrogenase (acetylating) / methylmalonate-semialdehyde dehydrogenase: 137169633, aldh6a1 (137199510). Alternatively: 3-Oxopropanoate + CoA + NADP+ <=> Acetyl-CoA + CO2 + NADPH + H+ (R00706, EC 1.2.1.18). Catalysed by malonate-semialdehyde dehydrogenase (acetylating) / methylmalonate-semialdehyde dehydrogenase: 137169633, aldh6a1.

## Reaction sequence 9 (genes listed for only part of it)
1. Phosphoenolpyruvate => Oxaloacetate. Reaction R00345. No gene is listed for this step.
2. Oxaloacetate <=> L-Aspartate. L-Aspartate + 2-Oxoglutarate <=> Oxaloacetate + L-Glutamate (R00355, EC 2.6.1.1). Catalysed by aspartate aminotransferase, cytoplasmic: 137180180, got1l1 (137194531), got1 (137197025); aspartate aminotransferase, mitochondrial: 137183451.
3. L-Aspartate <=> Oxaloacetate. Reaction R00355 (137180180, got1l1, got1, 137183451), as in step 2 of reaction sequence 9.
4. Oxaloacetate <=> (S)-Malate. Reaction R00342 (137180286, mdh1ab, mdh2), as in step 10 of reaction sequence 3.
5. (S)-Malate <=> Pyruvate. (S)-Malate + NAD+ <=> Pyruvate + CO2 + NADH + H+ (R00214, EC 1.1.1.38). Catalysed by malate dehydrogenase (oxaloacetate-decarboxylating): me2 (137198445).
6. Pyruvate <=> L-Alanine. L-Alanine + 2-Oxoglutarate <=> Pyruvate + L-Glutamate (R00258, EC 2.6.1.2). Catalysed by alanine transaminase: si:ch211-217a12.1 (137173680), 137187396, 137188329, gpt (137194352).
7. L-Alanine <=> Pyruvate. Reaction R00258 (si:ch211-217a12.1, 137187396, 137188329, gpt), as in step 6 of reaction sequence 9.
8. Pyruvate => Phosphoenolpyruvate. Reaction R00206. No gene is listed for this step.

## Reaction sequence 10 (genes listed for only part of it)
1. Propanoyl-CoA => (S)-Methylmalonyl-CoA. ATP + Propanoyl-CoA + HCO3- <=> ADP + Orthophosphate + (S)-Methylmalonyl-CoA (R01859, EC 6.4.1.3). Catalysed by propionyl-CoA carboxylase alpha subunit: pcca (137196552); propionyl-CoA carboxylase beta subunit: pccb (137200333).
2. (S)-Methylmalonyl-CoA => (R)-Methylmalonyl-CoA. Reaction R02765. No gene is listed for this step.
3. (R)-Methylmalonyl-CoA <=> Succinyl-CoA (R00833, EC 5.4.99.2). Catalysed by methylmalonyl-CoA mutase: mmut (137168831).

## Further reactions
Crotonoyl-CoA <=> (S)-3-Hydroxybutanoyl-CoA. (S)-3-Hydroxybutanoyl-CoA <=> Crotonoyl-CoA + H2O (R03026, EC 4.2.1.17). Catalysed by enoyl-CoA hydratase: echs1.
Acetoacetyl-CoA <=> Acetyl-CoA. 2 Acetyl-CoA <=> CoA + Acetoacetyl-CoA (R00238, EC 2.3.1.9). Catalysed by acetyl-CoA C-acetyltransferase: acat2 (137168947), acat1 (137195203).
Pyruvate => Oxaloacetate. ATP + Pyruvate + HCO3- <=> ADP + Orthophosphate + Oxaloacetate (R00344, EC 6.4.1.1). Catalysed by pyruvate carboxylase: pcxb (137175248).
D-Glycerate => 2-Phospho-D-glycerate. D-Glycerate + ATP <=> 2-Phospho-D-glycerate + ADP (R08572, EC 2.7.1.165). Catalysed by glycerate 2-kinase: glyctk (137181363).
Acetate => Acetyl-CoA. ATP + Acetate + CoA <=> AMP + Diphosphate + Acetyl-CoA (R00235, EC 6.2.1.1). Catalysed by acetyl-CoA synthetase: 137169400, acss2 (137185113), acss2l (137194482), acss1 (137197515).
Glycerone => Glycerone phosphate. ATP + Glycerone <=> ADP + Glycerone phosphate (R01011, EC 2.7.1.29). Catalysed by triose/dihydroxyacetone kinase / FAD-AMP lyase (cyclizing): tkfc (137174157).
(S)-Malate <=> Pyruvate + CO2. (S)-Malate + NADP+ <=> Pyruvate + CO2 + NADPH + H+ (R00216, EC 1.1.1.40). Catalysed by malate dehydrogenase (oxaloacetate-decarboxylating)(NADP+): me1 (137191878), me3 (137192850).
D-Ribose 5-phosphate <=> 5-Phospho-alpha-D-ribose 1-diphosphate. ATP + D-Ribose 5-phosphate <=> AMP + 5-Phospho-alpha-D-ribose 1-diphosphate (R01049, EC 2.7.6.1). Catalysed by ribose-phosphate pyrophosphokinase: 137177323, prps1b (137189225).
2-Oxoglutarate <=> L-Glutamate. L-Glutamate + NADP+ + H2O <=> 2-Oxoglutarate + Ammonia + NADPH + H+ (R00248, EC 1.4.1.3). Catalysed by glutamate dehydrogenase (NAD(P)+): glud1b (137171538), 137197538.
Pyruvate => Acetyl-CoA. Pyruvate + CoA + NAD+ <=> Acetyl-CoA + CO2 + NADH + H+ (R00209, EC 1.2.1.104). Catalysed by pyruvate dehydrogenase E1 component subunit alpha: pdha1b (137172921), pdha1a (137195538); pyruvate dehydrogenase E1 component subunit beta: pdhb (137181063); dihydrolipoyl dehydrogenase: dldh; pyruvate dehydrogenase E2 component (dihydrolipoyllysine-residue acetyltransferase): dlat (137195580).
Butanoyl-CoA => Crotonoyl-CoA. Butanoyl-CoA + FAD <=> FADH2 + Crotonoyl-CoA (R01175, EC 1.3.3.6, 1.3.8.1). Catalysed by acyl-CoA oxidase: acox3, acox1; butyryl-CoA dehydrogenase: acads.
2-Oxoglutarate => Succinyl-CoA. 2-Oxoglutarate + CoA + NAD+ <=> Succinyl-CoA + CO2 + NADH + H+ (R08549, EC 1.2.1.105). Catalysed by 2-oxoglutarate dehydrogenase E1 component: ogdhb, ogdha, ogdhl; dihydrolipoyl dehydrogenase: dldh; 2-oxoglutarate dehydrogenase E2 component (dihydrolipoamide succinyltransferase): 137169116, dlst.
alpha-D-Glucose 6-phosphate <=> beta-D-Fructose 6-phosphate (R02740, EC 5.3.1.9). Catalysed by glucose-6-phosphate isomerase: gpia, gpib.
L-Serine => Ammonia + Pyruvate. L-Serine <=> Pyruvate + Ammonia (R00220, EC 4.3.1.17, 4.3.1.19). Catalysed by L-serine/L-threonine ammonia-lyase: 137172125, sdsl (137199860).
Ammonia => Carbamoyl phosphate. 2 ATP + Ammonia + CO2 + H2O <=> 2 ADP + Orthophosphate + Carbamoyl phosphate (R00149, EC 6.3.4.16). Catalysed by carbamoyl-phosphate synthase (ammonia): cps1 (137192536).
D-Gluconic acid => 6-Phospho-D-gluconate. ATP + D-Gluconic acid <=> ADP + 6-Phospho-D-gluconate (R01737, EC 2.7.1.12). Catalysed by gluconokinase: 137198206.
Formaldehyde => Formate. S-Formylglutathione + H2O <=> Formate + Glutathione (R00527, EC 3.1.2.12). Catalysed by S-formylglutathione hydrolase: esd (137193219).
Formaldehyde => Formate. S-(Hydroxymethyl)glutathione + NAD+ <=> S-Formylglutathione + NADH + H+ (R06983, EC 1.1.1.284). Catalysed by S-(hydroxymethyl)glutathione dehydrogenase / alcohol dehydrogenase: 137189800, 137199664.
D-Glucono-1,5-lactone => D-Gluconic acid. D-Glucono-1,5-lactone + H2O <=> D-Gluconic acid (R01519, EC 3.1.1.17). Catalysed by gluconolactonase: rgn (137177127).

Name of this pathway: Carbon metabolism - Thunnus thynnus (Atlantic bluefin tuna)
KEGG pathway tty01200
Class: Pathway map

Carbon metabolism is the most basic aspect of life. This map presents an overall view of central carbon metabolism, where the number of carbons is shown for each compound denoted by a circle, excluding a cofactor (CoA, CoM, THF, or THMPT) that is replaced by an asterisk. The map contains carbon utilization pathways of glycolysis (map00010), pentose phosphate pathway (map00030), and citrate cycle (map00020), and six known carbon fixation pathways (map00710 and map00720) as well as some pathways of methane metabolism (map00680). The six carbon fixation pathways are: (1) reductive pentose phosphate cycle (Calvin cycle) in plants and cyanobacteria that perform oxygenic photosynthesis, (2) reductive citrate cycle in photosynthetic green sulfur bacteria and some chemolithoautotrophs, (3) 3-hydroxypropionate bi-cycle in photosynthetic green nonsulfur bacteria, two variants of 4-hydroxybutyrate pathways in Crenarchaeota called (4) hydroxypropionate-hydroxybutyrate cycle and (5) dicarboxylate-hydroxybutyrate cycle, and (6) reductive acetyl-CoA pathway in methanogenic bacteria.

## Modules complete in this genome
Serine biosynthesis, glycerate-3P => serine (M00020)
Citrate cycle, first carbon oxidation, oxaloacetate => 2-oxoglutarate (M00010)
Citrate cycle, second carbon oxidation, 2-oxoglutarate => oxaloacetate (M00011)
Glycolysis, core module involving three-carbon compounds (M00002)
Pentose phosphate pathway (Pentose phosphate cycle) (M00004)
PRPP biosynthesis, ribose-5P => PRPP (M00005)
Pentose phosphate pathway, oxidative phase, glucose-6P => ribulose-5P (M00006)
Glycolysis (Embden-Meyerhof pathway), glucose => pyruvate (M00001)
Pentose phosphate pathway, non-oxidative phase, fructose-6P => ribose-5P (M00007)
Citrate cycle (TCA cycle, Krebs cycle) (M00009)
Glycine cleavage system (M00621)
Pyruvate oxidation, pyruvate => acetyl-CoA (M00307)
